A KEGG organism pathway
Organism: Methylomagnum ishizawai (Prokaryotes > Bacteria > other Gammaproteobacteria > Methylomagnum) (part 2 of 2)
The steps and any description are KEGG's general ones. This genome's genes are matched to them by orthology.

[Further reactions]
* Glycolate <=> Glyoxylate. Glycolate + Acceptor <=> Glyoxylate + Reduced acceptor (R00476, EC 1.1.99.14). Catalysed by glycolate dehydrogenase FAD-linked subunit: glcD; glycolate dehydrogenase FAD-binding subunit: glcE; glycolate dehydrogenase iron-sulfur subunit: MishRS11D_04200, glcF.
* Pyruvate <=> Phosphoenolpyruvate. ATP + Pyruvate <=> ADP + Phosphoenolpyruvate (R00200, EC 2.7.1.40). Catalysed by pyruvate kinase: pyk_1 (MishRS11D_11000), pyk_2 (MishRS11D_34860).
* Pyruvate <=> Acetyl-CoA. Pyruvate + CoA + NAD+ <=> Acetyl-CoA + CO2 + NADH + H+ (R00209, EC 1.2.1.104). Catalysed by pyruvate dehydrogenase E1 component: aceE (MishRS11D_17940); dihydrolipoyl dehydrogenase: lpdA (MishRS11D_17970); pyruvate dehydrogenase E2 component (dihydrolipoyllysine-residue acetyltransferase): pdhB (MishRS11D_17950), MishRS11D_24330.
* Succinate semialdehyde <=> Succinate. Succinate semialdehyde + NAD+ + H2O <=> Succinate + NADH + H+ (R00713, EC 1.2.1.16). Catalysed by succinate-semialdehyde dehydrogenase / glutarate-semialdehyde dehydrogenase: MishRS11D_17340.
* Succinate semialdehyde <=> Succinate. Succinate semialdehyde + NADP+ + H2O <=> Succinate + NADPH + H+ (R00714, EC 1.2.1.16, 1.2.1.79). Catalysed by succinate-semialdehyde dehydrogenase / glutarate-semialdehyde dehydrogenase: MishRS11D_17340.
* L-Glutamate <=> L-Glutamine. 2 L-Glutamate + 2 Oxidized ferredoxin <=> L-Glutamine + 2-Oxoglutarate + 2 Reduced ferredoxin + 2 H+ (R00021, EC 1.4.7.1). Catalysed by glutamate synthase (ferredoxin): gltB (MishRS11D_21180).
* L-Glutamate <=> L-Glutamine. 2 L-Glutamate + NADP+ <=> L-Glutamine + 2-Oxoglutarate + NADPH + H+ (R00114, EC 1.4.1.13). Catalysed by glutamate synthase (NADPH) small chain: MishRS11D_21170.
* L-Glutamate <=> 2-Oxoglutarate. L-Glutamate + NAD+ + H2O <=> 2-Oxoglutarate + Ammonia + NADH + H+ (R00243, EC 1.4.1.2). Catalysed by glutamate dehydrogenase: MishRS11D_03390.
* 2-Oxoglutarate <=> Succinyl-CoA. 2-Oxoglutarate + CoA + NAD+ <=> Succinyl-CoA + CO2 + NADH + H+ (R08549, EC 1.2.1.105). Catalysed by 2-oxoglutarate dehydrogenase E1 component: sucA (MishRS11D_22690); dihydrolipoyl dehydrogenase: lpdA; 2-oxoglutarate dehydrogenase E2 component (dihydrolipoamide succinyltransferase): MishRS11D_22680.
* L-Glutamate <=> L-Glutamyl-tRNA(Glu). tRNA(Glu) + L-Glutamate + ATP <=> L-Glutamyl-tRNA(Glu) + Diphosphate + AMP (R05578, EC 6.1.1.17). Catalysed by glutamyl-tRNA synthetase: gltX (MishRS11D_14610).
* L-Glutamyl-tRNA(Glu) <=> (S)-4-Amino-5-oxopentanoate. L-Glutamyl-tRNA(Glu) + NADPH + H+ <=> (S)-4-Amino-5-oxopentanoate + tRNA(Glu) + NADP+ (R04109, EC 1.2.1.70). Catalysed by glutamyl-tRNA reductase: hemA (MishRS11D_36890).
* (S)-4-Amino-5-oxopentanoate <=> 5-Aminolevulinate. 5-Aminolevulinate <=> (S)-4-Amino-5-oxopentanoate (R02272, EC 5.4.3.8). Catalysed by glutamate-1-semialdehyde 2,1-aminomutase: hemL_1 (MishRS11D_24280), hemL_2 (MishRS11D_42620).
* 5-Aminolevulinate <=> Porphobilinogen. 2 5-Aminolevulinate <=> Porphobilinogen + 2 H2O (R00036, EC 4.2.1.24). Catalysed by porphobilinogen synthase: hemB (MishRS11D_04960).
* Porphobilinogen <=> Hydroxymethylbilane. 4 Porphobilinogen + H2O <=> Hydroxymethylbilane + 4 Ammonia (R00084, EC 2.5.1.61). Catalysed by hydroxymethylbilane synthase: hemC (MishRS11D_40410).
* Hydroxymethylbilane <=> Uroporphyrinogen III. Hydroxymethylbilane <=> Uroporphyrinogen III + H2O (R03165, EC 4.2.1.75). Catalysed by uroporphyrinogen III methyltransferase / synthase: MishRS11D_40390.
* Uroporphyrinogen III <=> Precorrin 2. 2 S-Adenosyl-L-methionine + Uroporphyrinogen III <=> 2 S-Adenosyl-L-homocysteine + Precorrin 2 (R03194, EC 2.1.1.107). Catalysed by uroporphyrin-III C-methyltransferase / precorrin-2 dehydrogenase / sirohydrochlorin ferrochelatase: cysG (MishRS11D_14290); uroporphyrinogen III methyltransferase / synthase: MishRS11D_40390.
* Precorrin 2 <=> Sirohydrochlorin. Precorrin 2 + NAD+ <=> Sirohydrochlorin + NADH + H+ (R03947, EC 1.3.1.76). Catalysed by uroporphyrin-III C-methyltransferase / precorrin-2 dehydrogenase / sirohydrochlorin ferrochelatase: cysG.
* Isocitrate <=> 2-Oxoglutarate. Isocitrate + NAD+ <=> 2-Oxoglutarate + CO2 + NADH + H+ (R00709, EC 1.1.1.41). Catalysed by isocitrate dehydrogenase (NAD+): MishRS11D_01150.
* 3-Phospho-D-glycerate <=> 3-Phosphonooxypyruvate. 3-Phospho-D-glycerate + NAD+ <=> 3-Phosphonooxypyruvate + NADH + H+ (R01513, EC 1.1.1.95). Catalysed by D-3-phosphoglycerate dehydrogenase / 2-oxoglutarate reductase: MishRS11D_14730.
* D-Fructose 6-phosphate <=> D-Erythrose 4-phosphate. D-Fructose 6-phosphate + Orthophosphate <=> Acetyl phosphate + D-Erythrose 4-phosphate + H2O (R00761, EC 4.1.2.22). Catalysed by xylulose-5-phosphate/fructose-6-phosphate phosphoketolase: MishRS11D_12410.
* D-Fructose 6-phosphate <=> D-Fructose 1,6-bisphosphate. Diphosphate + D-Fructose 6-phosphate <=> Orthophosphate + D-Fructose 1,6-bisphosphate (R00764, EC 2.7.1.90). Catalysed by diphosphate-dependent phosphofructokinase: pfk (MishRS11D_03690).
* D-Ribose 5-phosphate <=> 5-Phospho-alpha-D-ribose 1-diphosphate. ATP + D-Ribose 5-phosphate <=> AMP + 5-Phospho-alpha-D-ribose 1-diphosphate (R01049, EC 2.7.6.1). Catalysed by ribose-phosphate pyrophosphokinase: prs (MishRS11D_36850).
* L-Lysine <=> N6-Hydroxy-L-lysine. L-Lysine + Oxygen + NADPH + H+ <=> N6-Hydroxy-L-lysine + NADP+ + H2O (R00448, EC 1.14.13.59). Catalysed by lysine N6-hydroxylase: iucD (MishRS11D_43100).
* N6-Hydroxy-L-lysine <=> N6-Acetyl-N6-hydroxy-L-lysine. Acetyl-CoA + N6-Hydroxy-L-lysine <=> CoA + N6-Acetyl-N6-hydroxy-L-lysine (R03168, EC 2.3.1.102). Catalysed by acetyl CoA:N6-hydroxylysine acetyl transferase: iucB (MishRS11D_43110).
* Glutaconyl-1-CoA <=> Crotonoyl-CoA. Glutaconyl-1-CoA <=> Crotonoyl-CoA + CO2 (R03028, EC 1.3.8.6, 7.2.4.5). Catalysed by carboxybiotin decarboxylase: MishRS11D_29330.
* D-Lysine <=> 6-Amino-2-oxohexanoate. D-Lysine + 2-Oxo acid <=> 6-Amino-2-oxohexanoate + D-Amino acid (R02851, EC 2.6.1.21). Catalysed by D-alanine transaminase: MishRS11D_39960.
* L-Serine <=> O-Acetyl-L-serine. L-Serine + Acetyl-CoA <=> O-Acetyl-L-serine + CoA (R00586, EC 2.3.1.30). Catalysed by serine O-acetyltransferase: cysE_1 (MishRS11D_02250), MishRS11D_20090, cysE_2 (MishRS11D_28690).
* Hydrogen sulfide + O-Acetyl-L-serine <=> Acetate + L-Cysteine. O-Acetyl-L-serine + Hydrogen sulfide <=> L-Cysteine + Acetate (R00897, EC 2.5.1.47). Catalysed by cysteine synthase: MishRS11D_20100.
* L-Serine <=> 5,10-Methylenetetrahydromethanopterin. L-Serine + 5,6,7,8-Tetrahydromethanopterin <=> 5,10-Methylenetetrahydromethanopterin + Glycine + H2O (R09099, EC 2.1.2.1). Catalysed by glycine hydroxymethyltransferase: glyA2, MishRS11D_46570.
* 5,10-Methylenetetrahydromethanopterin <=> 5,10-Methenyltetrahydromethanopterin. 5,10-Methylenetetrahydromethanopterin + NADP+ <=> 5,10-Methenyltetrahydromethanopterin + NADPH (R08059, EC 1.5.1.-). Catalysed by methylenetetrahydrofolate/methylenetetrahydromethanopterin dehydrogenase (NADP+): mtdA; methylene-tetrahydromethanopterin dehydrogenase: MishRS11D_06090, MishRS11D_06100.
* 2-Phospho-D-glycerate <=> 3-Phospho-D-glycerate (R01518, EC 5.4.2.12). Catalysed by 2,3-bisphosphoglycerate-independent phosphoglycerate mutase: gpmI (MishRS11D_17650).
* alpha-D-Glucose 6-phosphate <=> beta-D-Fructose 6-phosphate (R02740, EC 5.3.1.9). Catalysed by glucose-6-phosphate isomerase: pgi.
* 4-Hydroxybenzoate <=> Phenol. 4-Hydroxybenzoate <=> Phenol + CO2 (R01238, EC 4.1.1.61). Catalysed by flavin prenyltransferase: ubiX (MishRS11D_11860).
* Formate <=> CO2. Formate + NAD+ <=> H+ + CO2 + NADH (R00519, EC 1.17.1.9). Catalysed by formate dehydrogenase major subunit: fdsA (MishRS11D_32120); formate dehydrogenase iron-sulfur subunit: fdsB (MishRS11D_32130); formate dehydrogenase subunit delta: MishRS11D_32100; formate dehydrogenase subunit gamma: fdsG (MishRS11D_32140).
* Formylmethanofuran <=> Formate. Formylmethanofuran + H2O <=> Formate + Methanofuran (R08060, EC 1.2.7.12). Catalysed by formylmethanofuran dehydrogenase subunit A: fwdA; formylmethanofuran dehydrogenase subunit B: MishRS11D_40030; formylmethanofuran dehydrogenase subunit C: MishRS11D_09950.
* Formaldehyde <=> 5,10-Methylenetetrahydromethanopterin. 5,6,7,8-Tetrahydromethanopterin + Formaldehyde <=> 5,10-Methylenetetrahydromethanopterin + H2O (R08058, EC 4.2.1.147). Catalysed by 5,6,7,8-tetrahydromethanopterin hydro-lyase: MishRS11D_40160.
* L-Aspartate 4-semialdehyde <=> (2S,4S)-4-Hydroxy-2,3,4,5-tetrahydrodipicolinate. L-Aspartate 4-semialdehyde + Pyruvate <=> (2S,4S)-4-Hydroxy-2,3,4,5-tetrahydrodipicolinate + H2O (R10147, EC 4.3.3.7). Catalysed by 4-hydroxy-tetrahydrodipicolinate synthase: MishRS11D_28570, dapA (MishRS11D_35540).
* (S)-Allantoin <=> Allantoate. (S)-Allantoin + H2O <=> Allantoate (R02425, EC 3.5.2.5). Catalysed by allantoinase: MishRS11D_22500.
* Urea <=> HCO3- + Ammonia. Urea + 2 H2O <=> HCO3- + 2 Ammonia (R13420, EC 3.5.1.5). Catalysed by urease subunit alpha: ureC2 (MishRS11D_22610); urease subunit beta: ureB (MishRS11D_22600); urease subunit gamma: ureA (MishRS11D_22590).
* Ammonia <=> L-Glutamine. ATP + L-Glutamate + Ammonia <=> ADP + Orthophosphate + L-Glutamine (R00253, EC 6.3.1.2). Catalysed by glutamine synthetase: glnA (MishRS11D_15540).
* 3'-Phosphoadenylyl sulfate <=> Adenylyl sulfate. 3'-Phosphoadenylyl sulfate + H2O <=> Adenylyl sulfate + Orthophosphate (R00508, EC 3.1.3.7). Catalysed by 3'(2'), 5'-bisphosphate nucleotidase: MishRS11D_21140.
* O-Succinyl-L-homoserine + Hydrogen sulfide <=> L-Homocysteine + Succinate (R01288, EC 2.5.1.-). Catalysed by O-succinylhomoserine sulfhydrylase: metZ (MishRS11D_23960).
* Hydrogen sulfide <=> Polysulfide. n Hydrogen sulfide + n Quinone <=> Polysulfide + n Hydroquinone (R10152, EC 1.8.5.4). Catalysed by sulfide:quinone oxidoreductase: MishRS11D_34640, MishRS11D_41140.
* Methanethiol <=> Hydrogen sulfide. Methanethiol + Oxygen + H2O <=> Hydrogen sulfide + Formaldehyde + Hydrogen peroxide (R01851, EC 1.8.3.4). Catalysed by methanethiol oxidase: MishRS11D_16670.
* Thiosulfate <=> Sulfite. Thiosulfate + Cyanide ion <=> Sulfite + Thiocyanate (R01931, EC 2.8.1.1). Catalysed by thiosulfate/3-mercaptopyruvate sulfurtransferase: MishRS11D_32280.
* D-Glucose 1-phosphate <=> UDP-glucose. UTP + D-Glucose 1-phosphate <=> Diphosphate + UDP-glucose (R00289, EC 2.7.7.9). Catalysed by UTP--glucose-1-phosphate uridylyltransferase: galU (MishRS11D_14840).
* UDP-glucose <=> UDP-glucuronate. UDP-glucose + H2O + 2 NAD+ <=> UDP-glucuronate + 2 NADH + 2 H+ (R00286, EC 1.1.1.22). Catalysed by UDPglucose 6-dehydrogenase: MishRS11D_23950.
* Ethanol <=> Acetaldehyde. Ethanol + NADP+ <=> Acetaldehyde + NADPH + H+ (R00746, EC 1.1.1.2). Catalysed by alcohol dehydrogenase (NADP+): adhC1 (MishRS11D_37970).
* D-Fructose 1-phosphate <=> Glycerone phosphate. D-Fructose 1-phosphate <=> Glycerone phosphate + D-Glyceraldehyde (R02568, EC 4.1.2.13). Catalysed by fructose-bisphosphate aldolase, class II: fbaA, fbaB.
* beta-D-Glucose <=> beta-D-Glucose 6-phosphate. ATP + beta-D-Glucose <=> ADP + beta-D-Glucose 6-phosphate (R01600, EC 2.7.1.2). Catalysed by glucokinase: glk (MishRS11D_38350).
* alpha-D-Glucose <=> alpha-D-Glucose 6-phosphate. ATP + alpha-D-Glucose <=> ADP + alpha-D-Glucose 6-phosphate (R01786, EC 2.7.1.2). Catalysed by glucokinase: glk.
* D-Glucose 1-phosphate <=> alpha-D-Glucose 6-phosphate (R00959, EC 5.4.2.2). Catalysed by phosphoglucomutase: MishRS11D_40640; phosphomannomutase / phosphoglucomutase: MishRS11D_06890.
* Benzoyl phosphate <=> Benzoate. Benzoyl phosphate + H2O <=> Benzoate + Orthophosphate (R01421, EC 3.6.1.7). Catalysed by acylphosphatase: acyP (MishRS11D_16360).
* O-Phospho-L-homoserine <=> L-Threonine. O-Phospho-L-homoserine + H2O <=> L-Threonine + Orthophosphate (R01466, EC 4.2.3.1). Catalysed by threonine synthase: thrC (MishRS11D_01630).
* L-Homoserine <=> L-Aspartate 4-semialdehyde. L-Homoserine + NAD+ <=> L-Aspartate 4-semialdehyde + NADH + H+ (R01773, EC 1.1.1.3). Catalysed by homoserine dehydrogenase: hom (MishRS11D_40890).
* L-Homoserine <=> L-Aspartate 4-semialdehyde. L-Homoserine + NADP+ <=> L-Aspartate 4-semialdehyde + NADPH + H+ (R01775, EC 1.1.1.3). Catalysed by homoserine dehydrogenase: hom.
* L-Homoserine <=> O-Succinyl-L-homoserine. Succinyl-CoA + L-Homoserine <=> CoA + O-Succinyl-L-homoserine (R01777, EC 2.3.1.46). Catalysed by homoserine O-succinyltransferase/O-acetyltransferase: MishRS11D_20860.
* N-Succinyl-LL-2,6-diaminoheptanedioate <=> LL-2,6-Diaminoheptanedioate. N-Succinyl-LL-2,6-diaminoheptanedioate + H2O <=> Succinate + LL-2,6-Diaminoheptanedioate (R02734, EC 3.5.1.18). Catalysed by succinyl-diaminopimelate desuccinylase: dapE_2 (MishRS11D_32270).
* LL-2,6-Diaminoheptanedioate <=> meso-2,6-Diaminoheptanedioate (R02735, EC 5.1.1.7). Catalysed by diaminopimelate epimerase: dapF (MishRS11D_28050).
* meso-2,6-Diaminoheptanedioate <=> L-Lysine. meso-2,6-Diaminoheptanedioate <=> L-Lysine + CO2 (R00451, EC 4.1.1.20). Catalysed by diaminopimelate decarboxylase: MishRS11D_23160, MishRS11D_24290, lysA (MishRS11D_28040).
* D-Allose 6-phosphate <=> D-Allulose 6-phosphate (R09030, EC 5.3.1.6). Catalysed by ribose 5-phosphate isomerase B: rpiB.
* O-Phospho-L-serine <=> 3-Phosphonooxypyruvate. O-Phospho-L-serine + 2-Oxoglutarate <=> 3-Phosphonooxypyruvate + L-Glutamate (R04173, EC 2.6.1.52). Catalysed by phosphoserine aminotransferase: serC (MishRS11D_14720).
* 2,3,4,5-Tetrahydrodipicolinate <=> (2S,4S)-4-Hydroxy-2,3,4,5-tetrahydrodipicolinate. 2,3,4,5-Tetrahydrodipicolinate + NAD+ + H2O <=> (2S,4S)-4-Hydroxy-2,3,4,5-tetrahydrodipicolinate + NADH + H+ (R04198, EC 1.17.1.8). Catalysed by 4-hydroxy-tetrahydrodipicolinate reductase: dapB (MishRS11D_31990).
* 2,3,4,5-Tetrahydrodipicolinate <=> (2S,4S)-4-Hydroxy-2,3,4,5-tetrahydrodipicolinate. 2,3,4,5-Tetrahydrodipicolinate + NADP+ + H2O <=> (2S,4S)-4-Hydroxy-2,3,4,5-tetrahydrodipicolinate + NADPH + H+ (R04199, EC 1.17.1.8). Catalysed by 4-hydroxy-tetrahydrodipicolinate reductase: dapB.
* Protoanemonin <=> cis-Acetylacrylate. Protoanemonin + H2O <=> cis-Acetylacrylate (R05510, EC 3.1.1.45). Catalysed by carboxymethylenebutenolidase: MishRS11D_41280.
* 2,3,4,5-Tetrahydrodipicolinate <=> N-Succinyl-2-L-amino-6-oxoheptanedioate. Succinyl-CoA + 2,3,4,5-Tetrahydrodipicolinate + H2O <=> CoA + N-Succinyl-2-L-amino-6-oxoheptanedioate (R04365, EC 2.3.1.117). Catalysed by 2,3,4,5-tetrahydropyridine-2,6-dicarboxylate N-succinyltransferase: dapD (MishRS11D_38430).
* N-Succinyl-LL-2,6-diaminoheptanedioate <=> N-Succinyl-2-L-amino-6-oxoheptanedioate. N-Succinyl-LL-2,6-diaminoheptanedioate + 2-Oxoglutarate <=> N-Succinyl-2-L-amino-6-oxoheptanedioate + L-Glutamate (R04475, EC 2.6.1.17). Catalysed by acetylornithine/N-succinyldiaminopimelate aminotransferase: argD (MishRS11D_08690); N-succinyldiaminopimelate aminotransferase: MishRS11D_38400.
* cis-4-Carboxymethylenebut-2-en-4-olide <=> 2-Maleylacetate. cis-4-Carboxymethylenebut-2-en-4-olide + H2O <=> 2-Maleylacetate (R03893, EC 3.1.1.45). Catalysed by carboxymethylenebutenolidase: MishRS11D_41280.
* Chloroacetaldehyde <=> Chloroacetic acid. Chloroacetaldehyde + NAD+ + H2O <=> Chloroacetic acid + NADH + H+ (R05286, EC 1.2.1.3). Catalysed by aldehyde dehydrogenase (NAD+): MishRS11D_14580.
* Chloroacetic acid <=> Glycolate. Chloroacetic acid + H2O <=> Glycolate + Hydrochloric acid (R05287, EC 3.8.1.2). Catalysed by 2-haloacid dehalogenase: MishRS11D_44680.
* 2-Chloroethanol <=> Chloroacetaldehyde. 2-Chloroethanol + 2 Ferricytochrome cL <=> Chloroacetaldehyde + 2 Ferrocytochrome cL + 2 H+ (R09128, EC 1.1.2.7). Catalysed by methanol dehydrogenase (cytochrome c) subunit 1: MishRS11D_34140; methanol dehydrogenase (cytochrome c) subunit 2: MishRS11D_34170.
* trans-3-Chloroallyl aldehyde <=> trans-3-Chloroacrylic acid. trans-3-Chloroallyl aldehyde + H2O <=> trans-3-Chloroacrylic acid + 2 H+ (R05237, EC 1.2.1.3). Catalysed by aldehyde dehydrogenase (NAD+): MishRS11D_14580.
* cis-3-Chloroallyl aldehyde <=> cis-3-Chloroacrylic acid. cis-3-Chloroallyl aldehyde + H2O <=> cis-3-Chloroacrylic acid + 2 H+ (R05238, EC 1.2.1.3). Catalysed by aldehyde dehydrogenase (NAD+): MishRS11D_14580.
* Phenylpropanoate <=> cis-3-(Carboxy-ethyl)-3,5-cyclo-hexadiene-1,2-diol. Phenylpropanoate + Oxygen + NADH + H+ <=> cis-3-(Carboxy-ethyl)-3,5-cyclo-hexadiene-1,2-diol + NAD+ (R06782, EC 1.14.12.19). Catalysed by 3-phenylpropionate/trans-cinnamate dioxygenase ferredoxin component: nirD_3.
* cis-2-Chloro-4-carboxymethylenebut-2-en-1,4-olide <=> 2-Chloromaleylacetate. cis-2-Chloro-4-carboxymethylenebut-2-en-1,4-olide + H2O <=> 2-Chloromaleylacetate (R05511, EC 3.1.1.45). Catalysed by carboxymethylenebutenolidase: MishRS11D_41280.
* trans-4-Carboxymethylenebut-2-en-4-olide <=> 2-Maleylacetate. trans-4-Carboxymethylenebut-2-en-4-olide + H2O <=> 2-Maleylacetate (R06838, EC 3.1.1.45). Catalysed by carboxymethylenebutenolidase: MishRS11D_41280.
* 2,5-Dichloro-carboxymethylenebut-2-en-4-olide <=> 2,5-Dichloro-4-oxohex-2-enedioate. 2,5-Dichloro-carboxymethylenebut-2-en-4-olide + H2O <=> 2,5-Dichloro-4-oxohex-2-enedioate (R06835, EC 3.1.1.45). Catalysed by carboxymethylenebutenolidase: MishRS11D_41280.
* Trinitrotoluene <=> 4-Hydroxylamino-2,6-dinitrotoluene. Trinitrotoluene + 2 NADPH + 2 H+ <=> 4-Hydroxylamino-2,6-dinitrotoluene + 2 NADP+ + H2O (R08014, EC 1.-.-.-). Catalysed by N-ethylmaleimide reductase: MishRS11D_01370, morB (MishRS11D_06640).
* Trinitrotoluene <=> 4-Hydroxylamino-2,6-dinitrotoluene. Trinitrotoluene + 2 NADH + 2 H+ <=> 4-Hydroxylamino-2,6-dinitrotoluene + 2 NAD+ + H2O (R08017, EC 1.-.-.-). Catalysed by N-ethylmaleimide reductase: MishRS11D_01370, morB.
* Trinitrotoluene <=> 2-Hydroxylamino-4,6-dinitrotoluene. Trinitrotoluene + 2 NADH + 2 H+ <=> 2-Hydroxylamino-4,6-dinitrotoluene + 2 NAD+ + H2O (R08042, EC 1.-.-.-). Catalysed by N-ethylmaleimide reductase: MishRS11D_01370, morB.
* 5-Fluoromuconolactone <=> 2-Maleylacetate. 5-Fluoromuconolactone + H2O <=> 2-Maleylacetate + Hydrofluoric acid (R08120, EC 3.1.1.45). Catalysed by carboxymethylenebutenolidase: MishRS11D_41280.
* 4-Fluoromuconolactone <=> 2-Maleylacetate. 4-Fluoromuconolactone + H2O <=> 2-Maleylacetate + Hydrofluoric acid (R08121, EC 3.1.1.45). Catalysed by carboxymethylenebutenolidase: MishRS11D_41280.
* Ethanol <=> Acetaldehyde. Ethanol + 2 Ferricytochrome cL <=> Acetaldehyde + 2 Ferrocytochrome cL + 2 H+ (R09127, EC 1.1.2.7). Catalysed by methanol dehydrogenase (cytochrome c) subunit 1: MishRS11D_34140; methanol dehydrogenase (cytochrome c) subunit 2: MishRS11D_34170.
* 2,3,5-Trichlorodienelactone <=> 2,3,5-Trichloromaleylacetate. 2,3,5-Trichlorodienelactone + H2O <=> 2,3,5-Trichloromaleylacetate (R09136, EC 3.1.1.45). Catalysed by carboxymethylenebutenolidase: MishRS11D_41280.
* 3-Chloro-2-methyldienelactone <=> 3-Chloro-2-methylmaleylacetate. 3-Chloro-2-methyldienelactone + H2O <=> 3-Chloro-2-methylmaleylacetate (R09220, EC 3.1.1.45). Catalysed by carboxymethylenebutenolidase: MishRS11D_41280.
* 2-Chloro-5-methyl-cis-dienelactone <=> 2-Chloro-5-methylmaleylacetate. 2-Chloro-5-methyl-cis-dienelactone + H2O <=> 2-Chloro-5-methylmaleylacetate (R09222, EC 3.1.1.45). Catalysed by carboxymethylenebutenolidase: MishRS11D_41280.
* Methanesulfonic acid <=> Sulfite. Methanesulfonic acid + Reduced FMN + Oxygen <=> FMN + Sulfite + H2O + Formaldehyde (R10206, EC 1.14.14.34, 1.14.14.5). Catalysed by FMN reductase: MishRS11D_00910; alkanesulfonate monooxygenase: ssuD (MishRS11D_01030).

[Other genes on the map]
* MishRS11D_34150: amino acid ABC transporter substrate-binding protein [K16254]
* MishRS11D_34160: hypothetical protein [K16255]
* MishRS11D_27810: hypothetical protein [K16256]
* MishRS11D_34210: hypothetical protein [K16256]
* MishRS11D_27820: hypothetical protein [K16257]
* MishRS11D_34220: hypothetical protein [K16257]
* MishRS11D_27830: hypothetical protein [K16258]
* MishRS11D_34230: hypothetical protein [K16258]
* MishRS11D_27840: hypothetical protein [K16259]
* MishRS11D_34240: hypothetical protein [K16259]
* MishRS11D_34250: hypothetical protein [K16260]
* MishRS11D_01000: dimethyl sulfone monooxygenase SfnG [K17228; EC 1.14.14.35]

The pathway described above: Microbial metabolism in diverse environments - Methylomagnum ishizawai
KEGG pathway misz01120

[Modules complete in this genome]
* Pentose phosphate pathway (Pentose phosphate cycle) (M00004)
* Pentose phosphate pathway, oxidative phase, glucose-6P => ribulose-5P (M00006)
* Pentose phosphate pathway, non-oxidative phase, fructose-6P => ribose-5P (M00007)
* Assimilatory nitrate reduction, nitrate => ammonia (M00531)
* Phosphate acetyltransferase-acetate kinase pathway, acetyl-CoA => acetate (M00579)
* Pentose phosphate pathway, archaea, fructose-6P => ribose-5P (M00580)
* Methane oxidation, methanotroph, methane => formaldehyde (M00174)
* Reductive pentose phosphate cycle (Calvin cycle) (M00165)
* Sulfide oxidation, sulfide => sulfur (M00985)

[Related pathways]
* Glycolysis / Gluconeogenesis; Citrate cycle (TCA cycle); Pentose phosphate pathway; Fructose and mannose metabolism; Ascorbate and aldarate metabolism; Purine metabolism; Glycine, serine and threonine metabolism; Lysine biosynthesis; Lysine degradation; Tyrosine metabolism; Phenylalanine metabolism; Chlorocyclohexane and chlorobenzene degradation; Benzoate degradation; Fluorobenzoate degradation; Inositol phosphate metabolism; Pyruvate metabolism; Toluene degradation; Chloroalkane and chloroalkene degradation; Aminobenzoate degradation; Glyoxylate and dicarboxylate metabolism; Nitrotoluene degradation; Methane metabolism; Carbon fixation by Calvin cycle; Other carbon fixation pathways; Vitamin B6 metabolism; Nicotinate and nicotinamide metabolism; Nitrogen metabolism; Sulfur metabolism
